A KEGG organism pathway
Organism: Acinetobacter baumannii LAC-4 (Prokaryotes > Bacteria > other Gammaproteobacteria > Acinetobacter)
Genes are placed on KEGG's reference pathway by orthology. The organism may not use every step.

[Reaction sequence 1]
1. D-Fructose 6-phosphate => D-Glucosamine 6-phosphate. L-Glutamine + D-Fructose 6-phosphate <=> L-Glutamate + D-Glucosamine 6-phosphate (R00768, EC 2.6.1.16). Catalysed by glutamine---fructose-6-phosphate transaminase (isomerizing): ABLAC_00820.
2. D-Glucosamine 6-phosphate => alpha-D-Glucosamine 1-phosphate. alpha-D-Glucosamine 1-phosphate <=> D-Glucosamine 6-phosphate (R02060, EC 5.4.2.10). Catalysed by phosphoglucosamine mutase: ABLAC_01780.
3. alpha-D-Glucosamine 1-phosphate => N-Acetyl-alpha-D-glucosamine 1-phosphate. Acetyl-CoA + alpha-D-Glucosamine 1-phosphate <=> CoA + N-Acetyl-alpha-D-glucosamine 1-phosphate (R05332, EC 2.3.1.157). Catalysed by bifunctional UDP-N-acetylglucosamine pyrophosphorylase / glucosamine-1-phosphate N-acetyltransferase: ABLAC_00830.
4. N-Acetyl-alpha-D-glucosamine 1-phosphate => UDP-N-acetyl-alpha-D-glucosamine. UTP + N-Acetyl-alpha-D-glucosamine 1-phosphate <=> Diphosphate + UDP-N-acetyl-alpha-D-glucosamine (R00416, EC 2.7.7.23). Catalysed by bifunctional UDP-N-acetylglucosamine pyrophosphorylase / glucosamine-1-phosphate N-acetyltransferase: ABLAC_00830.
5. UDP-N-acetyl-alpha-D-glucosamine => UDP-N-acetyl-3-(1-carboxyvinyl)-D-glucosamine. Phosphoenolpyruvate + UDP-N-acetyl-alpha-D-glucosamine <=> UDP-N-acetyl-3-(1-carboxyvinyl)-D-glucosamine + Orthophosphate (R00660, EC 2.5.1.7). Catalysed by UDP-N-acetylglucosamine 1-carboxyvinyltransferase: ABLAC_31570.
6. UDP-N-acetyl-3-(1-carboxyvinyl)-D-glucosamine => UDP-N-acetylmuramate. UDP-N-acetylmuramate + NAD+ <=> UDP-N-acetyl-3-(1-carboxyvinyl)-D-glucosamine + NADH + H+ (R03191, EC 1.3.1.98). Catalysed by UDP-N-acetylmuramate dehydrogenase: ABLAC_14780. Alternatively: UDP-N-acetylmuramate + NADP+ <=> UDP-N-acetyl-3-(1-carboxyvinyl)-D-glucosamine + NADPH + H+ (R03192, EC 1.3.1.98). Catalysed by UDP-N-acetylmuramate dehydrogenase: ABLAC_14780.

[Reaction sequence 2]
1. D-Ribulose 5-phosphate => D-Arabinose 5-phosphate. D-Arabinose 5-phosphate <=> D-Ribulose 5-phosphate (R01530, EC 5.3.1.13). Catalysed by arabinose-5-phosphate isomerase: ABLAC_20660.
2. D-Arabinose 5-phosphate => 3-Deoxy-D-manno-octulosonate 8-phosphate. 3-Deoxy-D-manno-octulosonate 8-phosphate + Orthophosphate <=> Phosphoenolpyruvate + D-Arabinose 5-phosphate + H2O (R03254, EC 2.5.1.55). Catalysed by 2-dehydro-3-deoxyphosphooctonate aldolase (KDO 8-P synthase): ABLAC_27700.
3. 3-Deoxy-D-manno-octulosonate 8-phosphate => 3-Deoxy-D-manno-octulosonate. 3-Deoxy-D-manno-octulosonate 8-phosphate + H2O <=> 3-Deoxy-D-manno-octulosonate + Orthophosphate (R03350, EC 3.1.3.45). Catalysed by 3-deoxy-D-manno-octulosonate 8-phosphate phosphatase (KDO 8-P phosphatase): ABLAC_20670.
4. 3-Deoxy-D-manno-octulosonate => CMP-3-deoxy-D-manno-octulosonate. CTP + 3-Deoxy-D-manno-octulosonate <=> Diphosphate + CMP-3-deoxy-D-manno-octulosonate (R03351, EC 2.7.7.38). Catalysed by 3-deoxy-manno-octulosonate cytidylyltransferase (CMP-KDO synthetase): ABLAC_24080.

[Reaction sequence 3]
1. UDP-N-acetyl-alpha-D-glucosamine => UDP-2-acetamido-2,6-dideoxy-beta-L-arabino-hexos-4-ulose. UDP-N-acetyl-alpha-D-glucosamine <=> UDP-2-acetamido-2,6-dideoxy-beta-L-arabino-hexos-4-ulose + H2O (R09697, EC 4.2.1.115). Catalysed by UDP-N-acetylglucosamine 4,6-dehydratase: ABLAC_36960.
2. UDP-2-acetamido-2,6-dideoxy-beta-L-arabino-hexos-4-ulose <=> UDP-2-acetamido-2,6-dideoxy-beta-L-lyxo-4-hexulose (R12553, EC 1.1.1.367). Catalysed by UDP-2-acetamido-2,6-beta-L-arabino-hexul-4-ose reductase: ABLAC_36950.
3. UDP-2-acetamido-2,6-dideoxy-beta-L-lyxo-4-hexulose => UDP-2-acetamido-2,6-dideoxy-beta-L-talose. UDP-2-acetamido-2,6-dideoxy-beta-L-lyxo-4-hexulose + NADPH + H+ <=> UDP-2-acetamido-2,6-dideoxy-beta-L-talose + NADP+ (R12552, EC 1.1.1.367). Catalysed by UDP-2-acetamido-2,6-beta-L-arabino-hexul-4-ose reductase: ABLAC_36950.
4. UDP-2-acetamido-2,6-dideoxy-beta-L-talose <=> UDP-N-acetyl-beta-L-fucosamine (R10676, EC 5.1.3.28). Catalysed by UDP-N-acetyl-L-fucosamine synthase: ABLAC_36940.

[Reaction sequence 4]
1. 1,6-Anhydro-N-acetyl-beta-muramate => N-Acetylmuramic acid 6-phosphate. ATP + 1,6-Anhydro-N-acetyl-beta-muramate + H2O <=> ADP + N-Acetylmuramic acid 6-phosphate (R12755, EC 2.7.1.170). Catalysed by anhydro-N-acetylmuramic acid kinase: ABLAC_00130.
2. N-Acetylmuramic acid 6-phosphate => N-Acetylmuramate. N-Acetylmuramic acid 6-phosphate + H2O <=> N-Acetylmuramate + Orthophosphate (R11785, EC 3.1.3.105). Catalysed by N-acetyl-D-muramate 6-phosphate phosphatase: ABLAC_37300.
3. N-Acetylmuramate => N-Acetylmuramic acid alpha-1-phosphate. N-Acetylmuramate + ATP <=> N-Acetylmuramic acid alpha-1-phosphate + ADP (R11024, EC 2.7.1.221). Catalysed by N-acetylmuramate 1-kinase: ABLAC_23990.
4. N-Acetylmuramic acid alpha-1-phosphate => UDP-N-acetylmuramate. N-Acetylmuramic acid alpha-1-phosphate + UTP <=> UDP-N-acetylmuramate + Diphosphate (R11025, EC 2.7.7.99). Catalysed by N-acetyl-alpha-D-muramate 1-phosphate uridylyltransferase: ABLAC_24000.

[Reaction sequence 5 (genes listed for only part of it)]
1. alpha-D-Glucose => alpha-D-Glucose 6-phosphate. Reaction R01786 or R02189. No gene is listed for this step.
2. alpha-D-Glucose 6-phosphate => D-Glucose 1-phosphate. D-Glucose 1-phosphate <=> alpha-D-Glucose 6-phosphate (R00959, EC 5.4.2.2). Catalysed by phosphomannomutase / phosphoglucomutase: ABLAC_29720.
3. D-Glucose 1-phosphate => UDP-glucose. UTP + D-Glucose 1-phosphate <=> Diphosphate + UDP-glucose (R00289, EC 2.7.7.9). Catalysed by UTP--glucose-1-phosphate uridylyltransferase: ABLAC_36880.

[Reaction sequence 6 (genes listed for only part of it)]
1. UDP-N-acetyl-alpha-D-glucosamine => UDP-N-acetyl-2-amino-2-deoxy-D-glucuronate. UDP-N-acetyl-alpha-D-glucosamine + 2 NAD+ + H2O <=> UDP-N-acetyl-2-amino-2-deoxy-D-glucuronate + 2 NADH + 2 H+ (R00421, EC 1.1.1.136). Catalysed by UDP-N-acetyl-D-glucosamine/UDP-N-acetyl-D-galactosamine dehydrogenase: ABLAC_37090.
2. UDP-N-acetyl-2-amino-2-deoxy-D-glucuronate <=> UDP-N-acetyl-D-galactosaminuronic acid. Reaction R08706. No gene is listed for this step.
3. From the substrate of step 1: UDP-N-acetyl-alpha-D-glucosamine <=> UDP-N-acetyl-D-galactosamine. Reaction R00418. No gene is listed for this step.
4. UDP-N-acetyl-D-galactosamine => UDP-N-acetyl-D-galactosaminuronic acid. UDP-N-acetyl-D-galactosamine + 2 NAD+ + H2O <=> UDP-N-acetyl-D-galactosaminuronic acid + 2 NADH + 2 H+ (R06894, EC 1.1.1.-). Catalysed by UDP-N-acetyl-D-glucosamine/UDP-N-acetyl-D-galactosamine dehydrogenase: ABLAC_37090.

[Further reactions]
  D-Mannose 6-phosphate <=> D-Mannose 1-phosphate (R01818, EC 5.4.2.8). Catalysed by phosphomannomutase: ABLAC_36840; phosphomannomutase / phosphoglucomutase: ABLAC_29720.
  UDP-glucose => UDP-glucuronate. UDP-glucose + H2O + 2 NAD+ <=> UDP-glucuronate + 2 NADH + 2 H+ (R00286, EC 1.1.1.22). Catalysed by UDPglucose 6-dehydrogenase: ABLAC_36870.
  UDP-N-acetyl-alpha-D-glucosamine <=> UDP-N-acetyl-D-mannosamine (R00420, EC 5.1.3.14). Catalysed by UDP-N-acetylglucosamine 2-epimerase (non-hydrolysing): ABLAC_05870, ABLAC_09820.
  UDP-glucose <=> UDP-alpha-D-galactose (R00291, EC 5.1.3.2). Catalysed by UDP-glucose 4-epimerase: ABLAC_15750, ABLAC_36850.
  alpha-D-Glucose 6-phosphate <=> D-Fructose 6-phosphate (R13199, EC 5.3.1.9). Catalysed by glucose-6-phosphate isomerase: ABLAC_36860.
  N-Acetyl-D-glucosamine => N-Acetyl-alpha-D-glucosamine 1-phosphate. N-Acetyl-D-glucosamine + ATP <=> N-Acetyl-alpha-D-glucosamine 1-phosphate + ADP (R08968, EC 2.7.1.162, 2.7.1.-). Catalysed by N-acetylmuramate 1-kinase: ABLAC_23990.

This pathway is Biosynthesis of nucleotide sugars - Acinetobacter baumannii LAC-4.
KEGG pathway abal01250
Class: Pathway map

[Modules complete in this genome]
  CMP-KDO biosynthesis, ribulose-5P => CMP-KDO (M00063)
  UDP-L-FucNAc biosynthesis, UDP-GlcNAc => UDP-L-FucNAc (M00923)
  UDP-GlcNAc biosynthesis, prokaryotes, Fru-6P => UDP-GlcNAc (M00909)
  UDP-MurNAc biosynthesis, Fru-6P => UDP-MurNAc (M00995)
  UDP-MurNAc biosynthesis, anhMurNAc => UDP-MurNAc (M00996)
